A KEGG organism pathway
Organism: Clostridium perfringens SM101 (Prokaryotes > Bacteria > Clostridia > Clostridium)
The steps and any description are KEGG's general ones. This genome's genes are matched to them by orthology.

Genes
rpoB (CPR_2408): DNA-directed RNA polymerase, beta subunit [K03043; EC 2.7.7.6]
rpoC (CPR_2407): DNA-directed RNA polymerase, beta' subunit [K03046; EC 2.7.7.6]
rpoA (CPR_2370): DNA-directed RNA polymerase, alpha subunit [K03040; EC 2.7.7.6]
rpoZ (CPR_1718): DNA-directed RNA polymerase, omega subunit [K03060; EC 2.7.7.6]

Name of this pathway: RNA polymerase - Clostridium perfringens SM101
KEGG pathway cpr03020
Class: Genetic Information Processing > Transcription
